One subsystem of Enterobacter-Hormaechei (paromita98/RECONSTRUCTION-OF-GENOME-SCALE-METABOLIC-MODEL), a genome-scale metabolic model of Enterobacter hormaechei: 7 reactions and 4 genes.

1. L-Aspartate:2-oxoglutarate aminotransferase, EC 2.6.1.1
   2-Oxoglutarate + L-Aspartate ⇌ L-Glutamate + Oxaloacetate  (cytosol)
   Genes: NZ_CP035385_1_1581564_1580377 or NZ_CP035385_1_326841_328031
   KEGG R00355; MetaNetX MNXR96079

2. L-Phenylalanine:2-oxoglutarate aminotransferase, EC 2.6.1.57
   2-Oxoglutarate + L-Phenylalanine ⇌ L-Glutamate + Phenylpyruvate  (cytosol)
   Genes: NZ_CP035385_1_1581564_1580377 or NZ_CP035385_1_326841_328031
   MetaNetX MNXR102631

3. L-Tyrosine:2-oxoglutarate aminotransferase, EC 2.6.1.57
   2-Oxoglutarate + L-Tyrosine ⇌ L-Glutamate + p-hydroxyphenylpyruvate  (cytosol)
   Genes: NZ_CP035385_1_1581564_1580377 or NZ_CP035385_1_326841_328031
   KEGG R00734; MetaNetX MNXR105000

4. L-Cysteine:2-oxoglutarate aminotransferase, EC 2.6.1.3
   2-Oxoglutarate + L-Cysteine ⇌ L-Glutamate + Mercaptopyruvate  (cytosol)
   Genes: NZ_CP035385_1_1581564_1580377 or NZ_CP035385_1_326841_328031
   KEGG R00895, R00896; MetaNetX MNXR96990

5. L-Cysteate:2-oxoglutarate aminotransferase, EC 2.6.1.1
   2-Oxoglutarate + L-Cysteate ⇌ L-Glutamate + 3-Sulfopyruvate  (cytosol)
   Genes: NZ_CP035385_1_1581564_1580377 or NZ_CP035385_1_326841_328031
   KEGG R02433; MetaNetX MNXR95161

6. 3-Sulfino-L-alanine:2-oxoglutarate aminotransferase, EC 2.6.1.1
   2-Oxoglutarate + 3-Sulfinoalanine ⇌ L-Glutamate + 3-Sulfinopyruvate  (cytosol)
   Genes: NZ_CP035385_1_1581564_1580377 or NZ_CP035385_1_326841_328031
   KEGG R02619; MetaNetX MNXR107620

7. L-erythro-4-Hydroxyglutamate:2-oxoglutarate aminotransferase, EC 2.6.1.1
   2-Oxoglutarate + (2S,4R)-2-amino-4-hydroxypentanedioate ⇌ L-Glutamate + (2R)-2-hydroxy-4-oxopentanedioate  (cytosol)
   Genes: NZ_CP035385_1_1581564_1580377 or NZ_CP035385_1_326841_328031 or NZ_CP035385_1_4185673_4184906 or NZ_CP035385_1_587005_586262

Genes: NZ_CP035385_1_1581564_1580377, NZ_CP035385_1_326841_328031, NZ_CP035385_1_4185673_4184906, NZ_CP035385_1_587005_586262

Subsystem: L-aspartate biosynthesis